Starch and sucrose metabolism - Leptolyngbya sp. 15MV
KEGG pathway lepv00500
Organism: Leptolyngbya sp. 15MV (Prokaryotes > Bacteria > Cyanobacteriota > Leptolyngbya)
Genes are placed on KEGG's reference pathway by orthology. The organism may not use every step.
Only part of this genome's gene assignments is listed here.
Class: Metabolism > Carbohydrate metabolism

[Reactions]
- D-Glucose 1-phosphate => UDP-glucose. UTP + D-Glucose 1-phosphate <=> Diphosphate + UDP-glucose (R00289, EC 2.7.7.9). Catalysed by UTP--glucose-1-phosphate uridylyltransferase: galU (J4558_05860).
- Starch => D-Glucose 1-phosphate. Starch + Orthophosphate <=> Amylose + D-Glucose 1-phosphate (R02111, EC 2.4.1.1). Catalysed by glycogen phosphorylase: glgP (J4558_13875), glgP (J4558_15900).
- D-Glucose 1-phosphate => CDP-glucose. CTP + D-Glucose 1-phosphate <=> Diphosphate + CDP-glucose (R00956, EC 2.7.7.33). Catalysed by glucose-1-phosphate cytidylyltransferase: rfbF (J4558_07870).
